1- and 2-Methylnaphthalene degradation in an organism or community that the file does not name
Subsystem of Cucumber (AsaLap/PlantGEMs), a genome-scale metabolic model of an organism or community that the file does not name. It holds 5 reactions and 13 genes.

- Naphthyl-2-hydroxymethyl-succinyl CoA -> Naphthyl-2-oxomethyl-succinyl-CoA + 2 H+_c in the cytosol. ketose-bisphosphate aldolase class-II family protein (EC 1.1.-.-), encoded by CsGy2G008390.1 or CsGy1G032490.1.
- 1-Hydroxymethylnaphthalene + NAD+ -> 1-Naphthaldehyde + NADH + H+_c in the cytosol. alcohol dehydrogenase, putative (EC 1.1.1.284), encoded by CsGy6G018310.1 or CsGy6G018310.1 or CsGy6G018320.1 or CsGy7G012090.1 or CsGy1G007610.1 or CsGy7G012080.1 or CsGy7G012060.1 or CsGy6G018320.1 or CsGy6G018310.1 or CsGy6G018300.1 or CsGy6G006940.1 or CsGy7G012090.1 or CsGy7G012080.1 or CsGy7G012070.1 or CsGy7G012060.1 or CsGy1G007610.1 or CsGy5G001450.1 or CsGy6G018320.1.
- cis-1,2-Dihydroxy-1,2-dihydro-8-carboxynaphthalene -> 1,2-Dihydroxy-8-carboxynaphthalene in the cytosol. ketose-bisphosphate aldolase class-II family protein (EC 1.1.-.-), encoded by CsGy2G008390.1 or CsGy1G032490.1.
- 2-Hydroxyisophthalic acid -> Salicylate + CO2_c in the cytosol. 2,3-biphosphoglycerate-independent phosphoglycerate mutase family protein / phosphoglyceromutase family protein (EC 4.1.1.-), encoded by CsGy5G029230.1.
- (2-Naphthyl)methanol + NAD+ -> 2-Naphthaldehyde + NADH + H+_c in the cytosol. alcohol dehydrogenase, putative (EC 1.1.1.284), encoded by CsGy6G018310.1 or CsGy6G018310.1 or CsGy6G018320.1 or CsGy7G012090.1 or CsGy1G007610.1 or CsGy7G012080.1 or CsGy7G012060.1 or CsGy6G018320.1 or CsGy6G018310.1 or CsGy6G018300.1 or CsGy6G006940.1 or CsGy7G012090.1 or CsGy7G012080.1 or CsGy7G012070.1 or CsGy7G012060.1 or CsGy1G007610.1 or CsGy5G001450.1 or CsGy6G018320.1.